A KEGG organism pathway
Organism: Nocardiopsis gilva (Prokaryotes > Bacteria > Actinomycetota > Nocardiopsis)
Projected from a reference pathway through KEGG orthologs, so not all of it need apply to this organism.

Reaction sequence 1
(1) ADP => dADP. dADP + Thioredoxin disulfide + H2O <=> Thioredoxin + ADP (R02017, EC 1.17.4.1). Catalysed by ribonucleoside-diphosphate reductase alpha chain: CDO52_01025, CDO52_10205; ribonucleoside-diphosphate reductase beta chain: CDO52_01020, CDO52_05090.
(2) dADP <=> dATP. ATP + dADP <=> ADP + dATP (R01137, EC 2.7.4.6). Catalysed by nucleoside-diphosphate kinase: CDO52_20300.
(3) New starting compound: GDP => dGDP. dGDP + Thioredoxin disulfide + H2O <=> GDP + Thioredoxin (R02019, EC 1.17.4.1). Catalysed by ribonucleoside-diphosphate reductase alpha chain: CDO52_01025, CDO52_10205; ribonucleoside-diphosphate reductase beta chain: CDO52_01020, CDO52_05090.
(4) dGDP <=> dGTP. ATP + dGDP <=> ADP + dGTP (R01857, EC 2.7.4.6). Catalysed by nucleoside-diphosphate kinase: CDO52_20300.
(5) New starting compound: CDP => dCDP. dCDP + Thioredoxin disulfide + H2O <=> Thioredoxin + CDP (R02024, EC 1.17.4.1). Catalysed by ribonucleoside-diphosphate reductase alpha chain: CDO52_01025, CDO52_10205; ribonucleoside-diphosphate reductase beta chain: CDO52_01020, CDO52_05090.
(6) dCDP <=> dCTP. ATP + dCDP <=> ADP + dCTP (R02326, EC 2.7.4.6). Catalysed by nucleoside-diphosphate kinase: CDO52_20300.
(7) New starting compound: UDP <=> dUDP. dUDP + Thioredoxin disulfide + H2O <=> Thioredoxin + UDP (R02018, EC 1.17.4.1). Catalysed by ribonucleoside-diphosphate reductase alpha chain: CDO52_01025, CDO52_10205; ribonucleoside-diphosphate reductase beta chain: CDO52_01020, CDO52_05090.
(8) dUDP <=> dUTP. ATP + dUDP <=> ADP + dUTP (R02331, EC 2.7.4.6). Catalysed by nucleoside-diphosphate kinase: CDO52_20300.

Reaction sequence 2
(1) UDP <=> dUDP. Reaction R02018 (CDO52_01025, CDO52_10205, CDO52_01020, CDO52_05090), as in step 7 of reaction sequence 1.
(2) dUDP <=> dUTP. Reaction R02331 (CDO52_20300), as in step 8 of reaction sequence 1.
(3) dUTP => dUMP. dUTP + H2O <=> dUMP + Diphosphate (R02100, EC 3.6.1.23). Catalysed by dUTP diphosphatase: CDO52_18250.
(4) dUMP => dTMP. 5,10-Methylenetetrahydrofolate + dUMP + NADPH + H+ <=> Tetrahydrofolate + dTMP + NADP+ (R06613, EC 2.1.1.148). Catalysed by thymidylate synthase (FAD): thyX (CDO52_13570).
(5) dTMP => dTDP. ATP + dTMP <=> ADP + dTDP (R02094, EC 2.7.4.9). Catalysed by dTMP kinase: CDO52_25895.
(6) dTDP <=> dTTP. ATP + dTDP <=> ADP + dTTP (R02093, EC 2.7.4.6). Catalysed by nucleoside-diphosphate kinase: CDO52_20300.

Reaction sequence 3
(1) IMP => Xanthosine 5'-phosphate. IMP + NAD+ + H2O <=> Xanthosine 5'-phosphate + NADH + H+ (R01130, EC 1.1.1.205). Catalysed by IMP dehydrogenase: CDO52_24925, CDO52_24930.
(2) Xanthosine 5'-phosphate => GMP. ATP + Xanthosine 5'-phosphate + Ammonia <=> AMP + Diphosphate + GMP (R01230, EC 6.3.5.2). Catalysed by GMP synthase (glutamine-hydrolysing): CDO52_24875. Alternatively: ATP + Xanthosine 5'-phosphate + L-Glutamine + H2O <=> AMP + Diphosphate + GMP + L-Glutamate (R01231, EC 6.3.5.2). Catalysed by GMP synthase (glutamine-hydrolysing): CDO52_24875.
(3) GMP <=> GDP. ATP + GMP <=> ADP + GDP (R00332, EC 2.7.4.8). Catalysed by guanylate kinase: CDO52_11815.
(4) GDP <=> GTP. ATP + GDP <=> ADP + GTP (R00330, EC 2.7.4.6). Catalysed by nucleoside-diphosphate kinase: CDO52_20300.

Reaction sequence 4
(1) UMP <=> UDP. ATP + UMP <=> ADP + UDP (R00158, EC 2.7.4.22). Catalysed by uridylate kinase: CDO52_08945.
(2) UDP <=> UTP. ATP + UDP <=> ADP + UTP (R00156, EC 2.7.4.6). Catalysed by nucleoside-diphosphate kinase: CDO52_20300.
(3) UTP => CTP. ATP + UTP + Ammonia <=> ADP + Orthophosphate + CTP (R00571, EC 6.3.4.2). Catalysed by CTP synthase: CDO52_12610. Alternatively: ATP + UTP + L-Glutamine + H2O <=> ADP + Orthophosphate + CTP + L-Glutamate (R00573, EC 6.3.4.2). Catalysed by CTP synthase: CDO52_12610.
(4) CTP <=> CDP. ATP + CDP <=> ADP + CTP (R00570, EC 2.7.4.6). Catalysed by nucleoside-diphosphate kinase: CDO52_20300.

Reaction sequence 5 (genes listed for only part of it)
(1) AMP => IMP. Reaction R00181. No gene is listed for this step.
(2) IMP => Inosine. IMP + H2O <=> Inosine + Orthophosphate (R01126, EC 3.1.3.5). Catalysed by 5'-nucleotidase / UDP-sugar diphosphatase: CDO52_07365.
(3) From the substrate of step 1: AMP => Adenosine. AMP + H2O <=> Adenosine + Orthophosphate (R00183, EC 3.1.3.5). Catalysed by 5'-nucleotidase / UDP-sugar diphosphatase: CDO52_07365.
(4) Adenosine => Inosine. Adenosine + H2O <=> Inosine + Ammonia (R01560, EC 3.5.4.4). Catalysed by adenosine deaminase: CDO52_08655, add (CDO52_15995), CDO52_24605, CDO52_25315; purine-nucleoside/S-methyl-5'-thioadenosine phosphorylase / adenosine deaminase: CDO52_12100.
(5) Inosine <=> Hypoxanthine. Inosine + Orthophosphate <=> Hypoxanthine + alpha-D-Ribose 1-phosphate (R01863, EC 2.4.2.1). Catalysed by purine-nucleoside phosphorylase: CDO52_21145, CDO52_24595; purine-nucleoside/S-methyl-5'-thioadenosine phosphorylase / adenosine deaminase: CDO52_12100.
(6) Hypoxanthine => Xanthine. Hypoxanthine + NAD+ + H2O <=> Xanthine + NADH + H+ (R01768, EC 1.17.1.4). Catalysed by xanthine dehydrogenase YagR molybdenum-binding subunit: CDO52_10335; xanthine dehydrogenase YagS FAD-binding subunit: CDO52_10340; xanthine dehydrogenase YagT iron-sulfur-binding subunit: CDO52_10345.
(7) Xanthine => Urate. Xanthine + NAD+ + H2O <=> Urate + NADH + H+ (R02103, EC 1.17.1.4). Catalysed by xanthine dehydrogenase YagR molybdenum-binding subunit: CDO52_10335; xanthine dehydrogenase YagS FAD-binding subunit: CDO52_10340; xanthine dehydrogenase YagT iron-sulfur-binding subunit: CDO52_10345.

Reaction sequence 6
(1) IMP => N6-(1,2-Dicarboxyethyl)-AMP. GTP + IMP + L-Aspartate <=> GDP + Orthophosphate + N6-(1,2-Dicarboxyethyl)-AMP (R01135, EC 6.3.4.4). Catalysed by adenylosuccinate synthase: CDO52_01090.
(2) N6-(1,2-Dicarboxyethyl)-AMP => AMP. N6-(1,2-Dicarboxyethyl)-AMP <=> Fumarate + AMP (R01083, EC 4.3.2.2). Catalysed by adenylosuccinate lyase: CDO52_01100.
(3) AMP <=> ADP. ATP + AMP <=> 2 ADP (R00127, EC 2.7.4.3). Catalysed by adenylate kinase: CDO52_25115.
(4) ADP <=> ATP. ATP + NDP <=> ADP + Nucleoside triphosphate (R00331, EC 2.7.4.6). Catalysed by nucleoside-diphosphate kinase: CDO52_20300.

Reaction sequence 7 (genes listed for only part of it)
(1) GMP => Guanosine. GMP + H2O <=> Guanosine + Orthophosphate (R01227, EC 3.1.3.5). Catalysed by 5'-nucleotidase / UDP-sugar diphosphatase: CDO52_07365.
(2) Guanosine <=> Guanine. Guanosine + Orthophosphate <=> Guanine + alpha-D-Ribose 1-phosphate (R02147, EC 2.4.2.1). Catalysed by purine-nucleoside phosphorylase: CDO52_21145, CDO52_24595; purine-nucleoside/S-methyl-5'-thioadenosine phosphorylase / adenosine deaminase: CDO52_12100.
(3) Guanine => Xanthine. Reaction R01676. No gene is listed for this step.
(4) Xanthine => Urate. Reaction R02103 (CDO52_10335, CDO52_10340, CDO52_10345), as in step 7 of reaction sequence 5.

Further reactions
Adenine <=> AMP. AMP + Diphosphate <=> Adenine + 5-Phospho-alpha-D-ribose 1-diphosphate (R00190, EC 2.4.2.7). Catalysed by adenine phosphoribosyltransferase: CDO52_19255.
Adenine => Hypoxanthine. Adenine + H2O <=> Hypoxanthine + Ammonia (R01244, EC 3.5.4.2). Catalysed by adenine deaminase: CDO52_16125.
Hypoxanthine => IMP. IMP + Diphosphate <=> Hypoxanthine + 5-Phospho-alpha-D-ribose 1-diphosphate (R01132, EC 2.4.2.8). Catalysed by hypoxanthine phosphoribosyltransferase: hpt (CDO52_25790).
GMP => IMP. IMP + Ammonia + NADP+ <=> GMP + NADPH + H+ (R01134, EC 1.7.1.7). Catalysed by GMP reductase: CDO52_23550.
dGTP => Deoxyguanosine. dGTP + H2O <=> Deoxyguanosine + Triphosphate (R01856, EC 3.1.5.1). Catalysed by dGTPase: CDO52_20075.
dGMP => Deoxyguanosine. dGMP + H2O <=> Deoxyguanosine + Orthophosphate (R01968, EC 3.1.3.5). Catalysed by 5'-nucleotidase / UDP-sugar diphosphatase: CDO52_07365.
Deoxyguanosine <=> Guanine. Deoxyguanosine + Orthophosphate <=> Guanine + 2-Deoxy-D-ribose 1-phosphate (R01969, EC 2.4.2.1). Catalysed by purine-nucleoside phosphorylase: CDO52_21145, CDO52_24595.
Guanine => GMP. GMP + Diphosphate <=> Guanine + 5-Phospho-alpha-D-ribose 1-diphosphate (R01229, EC 2.4.2.8). Catalysed by hypoxanthine phosphoribosyltransferase: hpt.
dGMP <=> dGDP. ATP + dGMP <=> ADP + dGDP (R02090, EC 2.7.4.8). Catalysed by guanylate kinase: CDO52_11815.
Cytosine => Uracil. Cytosine + H2O <=> Uracil + Ammonia (R00974, EC 3.5.4.1). Catalysed by cytosine/creatinine deaminase: CDO52_07730.
Uracil => UMP. UMP + Diphosphate <=> Uracil + 5-Phospho-alpha-D-ribose 1-diphosphate (R00966, EC 2.4.2.9). Catalysed by uracil phosphoribosyltransferase: CDO52_01900; pyrimidine operon attenuation protein / uracil phosphoribosyltransferase: CDO52_11770.
UMP => Uridine. UMP + H2O <=> Uridine + Orthophosphate (R00963, EC 3.1.3.5). Catalysed by 5'-nucleotidase / UDP-sugar diphosphatase: CDO52_07365.
CMP => Cytidine. CMP + H2O <=> Cytidine + Orthophosphate (R00511, EC 3.1.3.5). Catalysed by 5'-nucleotidase / UDP-sugar diphosphatase: CDO52_07365.
CMP <=> CDP. ATP + CMP <=> ADP + CDP (R00512, EC 2.7.4.25). Catalysed by CMP/dCMP kinase: CDO52_12660.
Cytidine => Uridine. Cytidine + H2O <=> Uridine + Ammonia (R01878, EC 3.5.4.5). Catalysed by cytidine deaminase: CDO52_21125.
dUMP => dUDP. ATP + dUMP <=> ADP + dUDP (R02098, EC 2.7.4.9). Catalysed by dTMP kinase: CDO52_25895.
dUMP => Deoxyuridine. dUMP + H2O <=> Deoxyuridine + Orthophosphate (R02102, EC 3.1.3.5). Catalysed by 5'-nucleotidase / UDP-sugar diphosphatase: CDO52_07365.
dCMP => Deoxycytidine. dCMP + H2O <=> Deoxycytidine + Orthophosphate (R01664, EC 3.1.3.5). Catalysed by 5'-nucleotidase / UDP-sugar diphosphatase: CDO52_07365.
dCMP <=> dCDP. ATP + dCMP <=> ADP + dCDP (R01665, EC 2.7.4.25). Catalysed by CMP/dCMP kinase: CDO52_12660.
Deoxycytidine => Deoxyuridine. Deoxycytidine + H2O <=> Deoxyuridine + Ammonia (R02485, EC 3.5.4.5). Catalysed by cytidine deaminase: CDO52_21125.
dCTP => dUTP. dCTP + H2O <=> dUTP + Ammonia (R02325, EC 3.5.4.13). Catalysed by dCTP deaminase: CDO52_00385.
dTMP => Thymidine. dTMP + H2O <=> Thymidine + Orthophosphate (R01569, EC 3.1.3.5). Catalysed by 5'-nucleotidase / UDP-sugar diphosphatase: CDO52_07365.
Thymidine <=> Thymine. Thymidine + Orthophosphate <=> Thymine + 2-Deoxy-D-ribose 1-phosphate (R01570, EC 2.4.2.4). Catalysed by thymidine phosphorylase: CDO52_21130.
Adenosine <=> AMP. ATP + Adenosine <=> ADP + AMP (R00185, EC 2.7.1.20). Catalysed by adenosine kinase: CDO52_11425.
Adenosine <=> Adenine. Adenosine + Orthophosphate <=> Adenine + alpha-D-Ribose 1-phosphate (R01561, EC 2.4.2.1). Catalysed by purine-nucleoside phosphorylase: CDO52_21145, CDO52_24595; purine-nucleoside/S-methyl-5'-thioadenosine phosphorylase / adenosine deaminase: CDO52_12100.
Xanthine => Xanthosine 5'-phosphate. Xanthosine 5'-phosphate + Diphosphate <=> Xanthine + 5-Phospho-alpha-D-ribose 1-diphosphate (R02142, EC 2.4.2.8). Catalysed by hypoxanthine phosphoribosyltransferase: hpt.
Xanthosine 5'-phosphate => Xanthosine. Xanthosine 5'-phosphate + H2O <=> Xanthosine + Orthophosphate (R02719, EC 3.1.3.5). Catalysed by 5'-nucleotidase / UDP-sugar diphosphatase: CDO52_07365.
Xanthosine <=> Xanthine. Xanthosine + Orthophosphate <=> Xanthine + alpha-D-Ribose 1-phosphate (R02297, EC 2.4.2.1). Catalysed by purine-nucleoside phosphorylase: CDO52_21145, CDO52_24595.
XTP => Xanthosine 5'-phosphate. XTP + H2O <=> Xanthosine 5'-phosphate + Diphosphate (R02720, EC 3.6.1.66). Catalysed by XTP/dITP diphosphohydrolase: rdgB (CDO52_22870).
dIDP <=> dITP. ATP + dIDP <=> ADP + dITP (R03530, EC 2.7.4.6). Catalysed by nucleoside-diphosphate kinase: CDO52_20300.
dITP => 2'-Deoxyinosine 5'-phosphate. dITP + H2O <=> 2'-Deoxyinosine 5'-phosphate + Diphosphate (R03531, EC 3.6.1.66). Catalysed by XTP/dITP diphosphohydrolase: rdgB.
2'-Deoxyinosine 5'-phosphate => Deoxyinosine. 2'-Deoxyinosine 5'-phosphate + H2O <=> Deoxyinosine + Orthophosphate (R12958, EC 3.1.3.5). Catalysed by 5'-nucleotidase / UDP-sugar diphosphatase: CDO52_07365.
Deoxyinosine <=> Hypoxanthine. Deoxyinosine + Orthophosphate <=> Hypoxanthine + 2-Deoxy-D-ribose 1-phosphate (R02748, EC 2.4.2.1). Catalysed by purine-nucleoside phosphorylase: CDO52_21145, CDO52_24595.
IDP <=> ITP. ATP + IDP <=> ADP + ITP (R00722, EC 2.7.4.6). Catalysed by nucleoside-diphosphate kinase: CDO52_20300.
dAMP <=> dADP. ATP + dAMP <=> ADP + dADP (R01547, EC 2.7.4.3). Catalysed by adenylate kinase: CDO52_25115.
dAMP => Deoxyadenosine. dAMP + H2O <=> Deoxyadenosine + Orthophosphate (R02088, EC 3.1.3.5). Catalysed by 5'-nucleotidase / UDP-sugar diphosphatase: CDO52_07365.
Deoxyadenosine => Deoxyinosine. Deoxyadenosine + H2O <=> Deoxyinosine + Ammonia (R02556, EC 3.5.4.4). Catalysed by adenosine deaminase: CDO52_08655, add, CDO52_24605, CDO52_25315.
Deoxyadenosine <=> Adenine. Deoxyadenosine + Orthophosphate <=> Adenine + 2-Deoxy-D-ribose 1-phosphate (R02557, EC 2.4.2.1). Catalysed by purine-nucleoside phosphorylase: CDO52_21145, CDO52_24595.

Name of this pathway: Nucleotide metabolism - Nocardiopsis gilva
KEGG pathway ngv01232
Class: Pathway map

Modules complete in this genome
Adenine ribonucleotide biosynthesis, IMP => ADP,ATP (M00049)
Guanine ribonucleotide biosynthesis, IMP => GDP,GTP (M00050)
Pyrimidine ribonucleotide biosynthesis, UMP => UDP/UTP,CDP/CTP (M00052)
Deoxyribonucleotide biosynthesis, ADP/GDP/CDP/UDP => dATP/dGTP/dCTP/dUTP (M00053)
Pyrimidine deoxyribonucleotide biosynthesis, UDP => dTTP (M00938)
Adenine ribonucleotide degradation, AMP => Urate (M00958)
